One subsystem of P1_G12 (Mvgnu/glyclact), a genome-scale metabolic model of an organism or community that the file does not name: 8 reactions and 12 genes.
The model file names no subsystems; reactions are grouped by the subsystem or pathway that their identifiers have in BiGG, VMH, KEGG or MetaCyc, so a group may be only a fragment of its pathway.

1. Aminopyrimidine aminohydrolase
   H2O + Thiamin → 4-Amino-5-hydroxymethyl-2-methylpyrimidine + 4-Methyl-5-(2-hydroxyethyl)-thiazole + H+  (cytosol)

2. Nicotinamide ribonucleotide phosphohydrolase
   H2O + NMN → Phosphate + N Ribosylnicotinamide  (cytosol)
   Genes: KJGGLKMO_04490

3. Nucleotide phosphatase
   Nicotinate D-ribonucleoside + Phosphate ⇌ Nicotinate + Alpha-D-Ribose 1-phosphate + H+  (cytosol)

4. Staphyloferrin A Mediated Iron Acquisition
   Fe2+ + Staphyloferrin A ⇌ Iron bound extracellular staphyloferrin A  (extracellular space)
   Genes: KJGGLKMO_01721

5. Staphyloferrin B Mediated Iron Acquisition
   Fe2+ + Staphyloferrin B ⇌ Iron bound extracellular staphyloferrin B  (extracellular space)
   Genes: KJGGLKMO_01721

6. Hydrogen peroxide reductase (thioredoxin), EC 1.11.1.15, 1.11.1.16
   Hydrogen peroxide + Reduced thioredoxin → 2 H2O + Oxidized thioredoxin  (cytosol)
   Genes: KJGGLKMO_00323 or KJGGLKMO_01912 or KJGGLKMO_03926 or KJGGLKMO_04822 or (KJGGLKMO_03926 and KJGGLKMO_04037) or (KJGGLKMO_03926 and KJGGLKMO_04612) or (KJGGLKMO_03926 and KJGGLKMO_04822) or (KJGGLKMO_01804 and KJGGLKMO_02029 and KJGGLKMO_04037) or (KJGGLKMO_01804 and KJGGLKMO_02029 and KJGGLKMO_04612) or (KJGGLKMO_02028 and KJGGLKMO_02029 and KJGGLKMO_04037) or (KJGGLKMO_02028 and KJGGLKMO_02029 and KJGGLKMO_04612)

7. GcvH-L complex ADP ribosylation
   N-Lipoyl gcvh-L protein + NAD+ → N-Lipoyl ADP-ribose gcvh-L protein + Nicotinamide  (cytosol)

8. GcvH-L complex reverse ADP ribosylation
   N-Lipoyl ADP-ribose gcvh-L protein + H2O → ADPribose + N-Lipoyl gcvh-L protein + H+  (cytosol)
   Genes: KJGGLKMO_00015

Subsystem: Cofactor and Prosthetic Group Metabolism